BF_SR (itsamit/BovineGut): Reactions with no subsystem (part 1 of 5)
Organism: an organism or community that the file does not name
739 reactions and 458 genes.

1. EX_cpd15302_b
   glycogen(n-1) =>  (cytosol) Closed in the default model.

2. EX_cpd02701_b
   S-Adenosyl-4-methylthio-2-oxobutanoate =>  (cytosol) Closed in the default model.

3. EX_cpd11416_b
   Biomass =>  (cytosol)

4. EX_cpd00067_b
   H+ =>  (extracellular space) Closed in the default model.

5. EX_cpd00106_b
   Fumarate =>  (extracellular space) Closed in the default model.

6. EX_cpd00036_b
   Succinate =>  (extracellular space)

7. EX_cpd11576_b
   L-methionine R-oxide =>  (extracellular space) Closed in the default model.

8. EX_cpd04097_b
   Pb =>  (extracellular space) Closed in the default model.

9. EX_cpd00012_b
   PPi =>  (extracellular space) Closed in the default model.

10. EX_cpd01030_b
   Salicin =>  (extracellular space) Closed in the default model.

11. EX_cpd00129_b
   L-Proline =>  (extracellular space) Closed in the default model.

12. EX_cpd00971_b
   Na+ <=>  (extracellular space)

13. EX_cpd01012_b
   Cd2+ <=>  (extracellular space)

14. EX_cpd00635_b
   Cbl =>  (extracellular space) Closed in the default model.

15. EX_cpd00276_b
   GLUM =>  (extracellular space) Closed in the default model.

16. EX_cpd00082_b
   D-Fructose =>  (extracellular space) Closed in the default model.

17. EX_cpd00001_b
   H2O =>  (extracellular space) Closed in the default model.

18. EX_cpd00023_b
   L-Glutamate =>  (extracellular space) Closed in the default model.

19. EX_cpd00058_b
   Cu2+ <=>  (extracellular space)

20. EX_cpd00224_b
   L-Arabinose =>  (extracellular space) Closed in the default model.

21. EX_cpd00314_b
   D-Mannitol =>  (extracellular space) Closed in the default model.

22. EX_cpd11595_b
   chromate =>  (extracellular space) Closed in the default model.

23. EX_cpd00797_b
   (R)-3-Hydroxybutanoate =>  (extracellular space) Closed in the default model.

24. EX_cpd00222_b
   GLCN =>  (extracellular space) Closed in the default model.

25. EX_cpd00013_b
   NH3 =>  (extracellular space) Closed in the default model.

26. EX_cpd00179_b
   Maltose =>  (extracellular space) Closed in the default model.

27. EX_cpd00355_b
   Nicotinamide ribonucleotide =>  (extracellular space) Closed in the default model.

28. EX_cpd00100_b
   Glycerol =>  (extracellular space) Closed in the default model.

29. EX_cpd00060_b
   L-Methionine <=>  (extracellular space)

30. EX_cpd00027_b
   D-Glucose =>  (extracellular space) Closed in the default model.

31. EX_cpd00076_b
   Sucrose =>  (extracellular space) Closed in the default model.

32. EX_cpd01171_b
   Dulcose =>  (extracellular space) Closed in the default model.

33. EX_cpd00644_b
   PAN =>  (extracellular space) Closed in the default model.

34. EX_cpd00154_b
   Xylose =>  (extracellular space) Closed in the default model.

35. EX_cpd00637_b
   D-Methionine =>  (extracellular space) Closed in the default model.

36. EX_cpd00041_b
   L-Aspartate =>  (extracellular space) Closed in the default model.

37. EX_cpd00122_b
   N-Acetyl-D-glucosamine =>  (extracellular space) Closed in the default model.

38. EX_cpd00035_b
   L-Alanine =>  (extracellular space) Closed in the default model.

39. EX_cpd03696_b
   Ursin =>  (extracellular space) Closed in the default model.

40. EX_cpd00309_b
   XAN =>  (extracellular space) Closed in the default model.

41. EX_cpd00132_b
   L-Asparagine =>  (extracellular space) Closed in the default model.

42. EX_cpd00588_b
   Sorbitol =>  (extracellular space) Closed in the default model.

43. EX_cpd00423_b
   Vitamin B12r =>  (extracellular space) Closed in the default model.

44. EX_cpd00117_b
   D-Alanine =>  (extracellular space) Closed in the default model.

45. EX_cpd00108_b
   Galactose =>  (extracellular space) Closed in the default model.

46. EX_cpd00254_b
   Mg <=>  (extracellular space)

47. EX_cpd00130_b
   L-Malate =>  (extracellular space) Closed in the default model.

48. EX_cpd00138_b
   D-Mannose =>  (extracellular space) Closed in the default model.

49. EX_cpd00009_b
   Phosphate <=>  (extracellular space)

50. EX_cpd00205_b
   K+ <=>  (extracellular space)

51. EX_cpd00034_b
   Zn2+ <=>  (extracellular space)

52. EX_cpd00065_b
   L-Tryptophan =>  (extracellular space) Closed in the default model.

53. EX_cpd00048_b
   Sulfate <=>  (extracellular space)

54. EX_cpd10516_b
   fe3 <=>  (extracellular space)

55. EX_cpd00149_b
   Co2+ <=>  (extracellular space)

56. EX_cpd01914_b
   L-Methionine S-oxide =>  (extracellular space) Closed in the default model.

57. EX_cpd00024_b
   2-Oxoglutarate =>  (extracellular space) Closed in the default model.

58. EX_cpd00531_b
   Hg2+ =>  (extracellular space) Closed in the default model.

59. EX_cpd00794_b
   TRHL =>  (extracellular space) Closed in the default model.

60. EX_cpd00226_b
   HYXN =>  (extracellular space) Closed in the default model.

61. EX_cpd00268_b
   H2S2O3 =>  (extracellular space) Closed in the default model.

62. EX_cpd00069_b
   L-Tyrosine =>  (extracellular space) Closed in the default model.

63. EX_cpd00104_b
   BIOT =>  (extracellular space) Closed in the default model.

64. EX_cpd00007_b
   O2 =>  (extracellular space) Closed in the default model.

65. EX_cpd03424_b
   Vitamin B12 =>  (extracellular space) Closed in the default model.

66. EX_cpd00092_b
   Uracil =>  (extracellular space) Closed in the default model.

67. EX_cpd00066_b
   L-Phenylalanine =>  (extracellular space) Closed in the default model.

68. EX_cpd00158_b
   CELB =>  (extracellular space) Closed in the default model.

69. EX_cpd00039_b
   L-Lysine =>  (extracellular space) Closed in the default model.

70. EX_cpd00011_b
   CO2 <=>  (extracellular space)

71. EX_cpd00111_b
   Oxidized glutathione =>  (extracellular space) Closed in the default model.

72. EX_cpd00030_b
   Mn2+ <=>  (extracellular space)

73. EX_cpd00357_b
   TTP =>  (extracellular space) Closed in the default model.

74. EX_cpd00099_b
   Cl- <=>  (extracellular space)

75. EX_cpd01080_b
   ocdca =>  (extracellular space) Closed in the default model.

76. EX_cpd00322_b
   L-Isoleucine =>  (extracellular space) Closed in the default model.

77. EX_cpd00028_b
   Heme =>  (extracellular space) Closed in the default model.

78. EX_cpd00305_b
   Thiamin <=>  (extracellular space)

79. EX_cpd00264_b
   Spermidine =>  (extracellular space) Closed in the default model.

80. EX_cpd11606_b
   Menaquinone 7 =>  (extracellular space) Closed in the default model.

81. EX_cpd00393_b
   Folate <=>  (extracellular space)

82. EX_cpd03847_b
   Myristic acid =>  (extracellular space) Closed in the default model.

83. EX_cpd00063_b
   Ca2+ <=>  (extracellular space)

84. N-Acyl-L-aspartate amidohydrolase (rxn00390_c0sr), EC 3.5.1.15
   H2O + N-Acyl-L-aspartate <=> L-Aspartate + Carboxylic acid  (c0sr)
   Genes: fig|6666666.1104745.peg.2776 or fig|6666666.1104745.peg.2492 or fig|6666666.1104745.peg.328

85. aminopeptidase (rxn12637_c0sr), EC 3.4.13.18
   gly-asp-L + H2O <=> Glycine + L-Aspartate  (c0sr)
   Genes: fig|6666666.1104745.peg.1364 or fig|6666666.1104745.peg.2866

86. Gly-Phe aminopeptidase (rxn12846_c0sr), EC 3.4.11.2
   Gly-Phe + H2O <=> L-Phenylalanine + Glycine  (c0sr)
   Genes: fig|6666666.1104745.peg.1364 or fig|6666666.1104745.peg.2866

87. aminopeptidase (rxn12641_c0sr), EC 3.4.13.18
   L-alanylglycine + H2O <=> L-Alanine + Glycine  (c0sr)
   Genes: fig|6666666.1104745.peg.1364 or fig|6666666.1104745.peg.2866

88. Gly-Try aminopeptidase (rxn12847_c0sr), EC 3.4.11.2
   Gly-Tyr + H2O <=> L-Tyrosine + Glycine  (c0sr)
   Genes: fig|6666666.1104745.peg.1364 or fig|6666666.1104745.peg.2866

89. aminopeptidase (rxn12646_c0sr), EC 3.4.13.18
   Gly-Gln + H2O <=> Glycine + L-Glutamine  (c0sr)
   Genes: fig|6666666.1104745.peg.1364 or fig|6666666.1104745.peg.2866

90. Gly-Cys aminopeptidase (rxn12844_c0sr), EC 3.4.11.2
   Gly-Cys + H2O <=> Glycine + L-Cysteine  (c0sr)
   Genes: fig|6666666.1104745.peg.1364 or fig|6666666.1104745.peg.2866

91. methionyl aminopeptidase (rxn12634_c0sr)
   gly-glu-L + H2O <=> L-Glutamate + Glycine  (c0sr)
   Genes: fig|6666666.1104745.peg.1364 or fig|6666666.1104745.peg.2866

92. 10-Formyltetrahydrofolate:L-glutamate ligase (ADP-forming) (rxn01210_c0sr), EC 6.3.2.12, 6.3.2.17
   10-Formyltetrahydrofolate + ATP + L-Glutamate => 10-Formyl-THF-L-glutamate + ADP + Phosphate + H+  (c0sr)
   Genes: (fig|6666666.1104745.peg.903) and (fig|6666666.1104745.peg.903)

93. methionyl aminopeptidase (rxn12640_c0sr)
   ala-L-glu-L + H2O <=> L-Glutamate + L-Alanine  (c0sr)
   Genes: fig|6666666.1104745.peg.1364 or fig|6666666.1104745.peg.2866

94. 4-Hydroxy-L-glutamate:2-oxoglutarate aminotransferase (rxn02339_c0sr), EC 2.6.1.23
   4-Hydroxy-L-glutamate + 2-Oxoglutarate <=> 4-Hydroxy-2-oxoglutarate + L-Glutamate  (c0sr)
   Genes: fig|6666666.1104745.peg.1314 or fig|6666666.1104745.peg.889 or fig|6666666.1104745.peg.2553 or fig|6666666.1104745.peg.2901

95. ATP:L-glutamate 1-phosphotransferase (rxn00181_c0sr), EC 2.7.2.13
   ATP + L-Glutamate + H+ <=> L-Glutamyl 1-phosphate + ADP  (c0sr)
   Genes: fig|6666666.1104745.peg.131

96. methionyl aminopeptidase (rxn12644_c0sr)
   ala-L-Thr-L + H2O <=> L-Threonine + L-Alanine  (c0sr)
   Genes: fig|6666666.1104745.peg.1364 or fig|6666666.1104745.peg.2866

97. aminopeptidase (rxn12639_c0sr), EC 3.4.13.18
   Ala-Gln + H2O <=> L-Alanine + L-Glutamine  (c0sr)
   Genes: fig|6666666.1104745.peg.1364 or fig|6666666.1104745.peg.2866

98. aminopeptidase (rxn12633_c0sr), EC 3.4.13.18
   ala-L-asp-L + H2O <=> L-Alanine + L-Aspartate  (c0sr)
   Genes: fig|6666666.1104745.peg.1364 or fig|6666666.1104745.peg.2866

99. aminopeptidase (rxn12642_c0sr), EC 3.4.13.18
   Ala-His + H2O <=> L-Alanine + L-Histidine  (c0sr)
   Genes: fig|6666666.1104745.peg.1364 or fig|6666666.1104745.peg.2866

100. methionyl aminopeptidase (rxn12636_c0sr)
   met-L-ala-L + H2O + H+ <=> L-Alanine + L-Methionine  (c0sr)
   Genes: fig|6666666.1104745.peg.1364 or fig|6666666.1104745.peg.2866

101. GramNegativeBiomass auto biomass (bio1sr)
   0.0250106 Peptidoglycan polymer (n subunits) + 0.154519 L-Phenylalanine + 0.010648 Phosphatidylglycerol dioctadecanoyl + 0.00309647 FAD + Protein biosynthesis + 0.010648 phosphatidylethanolamine dioctadecanoyl + 0.010648 Diisoheptadecanoylphosphatidylglycerol + 0.285438 L-Lysine + 0.135407 GTP + 0.00309647 CoA + 0.00309647 Ca2+ + 0.0160207 dGTP + 0.00309647 Siroheme + 40.1102 ATP + 0.241799 L-Isoleucine + 0.00309647 NAD + 0.00309647 Pyridoxal phosphate + 0.010648 Isoheptadecanoylcardiolipin (B. subtilis) + 0.010648 Dianteisoheptadecanoylphosphatidylethanolamine + 0.211073 L-Threonine + 0.120677 L-Tyrosine + 0.246697 L-Arginine + 0.00309647 Mn2+ + 0.0908319 UTP + 0.00309647 ACP + 0.427934 L-Alanine + 0.00309647 Mg + 0.352233 L-Valine + 0.00309647 NADP + DNA replication + 0.375389 L-Leucine + 0.0792636 L-Histidine + 0.010648 Anteisoheptadecanoylcardiolipin (B. subtilis) + 0.00309647 Heme + 0.00309647 Cu2+ + 0.0160207 dCTP + 0.00309647 fe3 + RNA transcription + 0.00309647 Putrescine + 0.00309647 K+ + 0.010648 Diisoheptadecanoylphosphatidylethanolamine + 0.00309647 10-Formyltetrahydrofolate + 0.0472019 L-Tryptophan + 0.010648 Stearoylcardiolipin (B. subtilis) + 0.00309647 Co2+ + 0.0250106 core oligosaccharide lipid A + 0.00309647 Sulfate + 0.219088 L-Glutamine + 0.50987 Glycine + 0.0841036 CTP + 0.00309647 Riboflavin + 0.00309647 Zn2+ + 0.0250106 Bactoprenyl diphosphate + 0.0160207 dATP + 0.0160207 TTP + 0.00309647 5-Methyltetrahydrofolate + 0.184355 L-Proline + 0.00309647 GSH + 0.00309647 S-Adenosyl-L-methionine + 0.00309647 Calomide + 0.010648 Dianteisoheptadecanoylphosphatidylglycerol + 0.0761465 L-Cysteine + 0.00309647 Cl- => Biomass + 0.00309647 Dimethylbenzimidazole + 0.00309647 apo-ACP + 39.9969 Phosphate + 0.0250106 Peptidoglycan polymer (n-1 subunits) + 0.00309647 Cobinamide + 40 H+ + 40 ADP  (c0sr)

102. Peptidoglycan subunit synthesis (rxn10199_c0sr)
   Peptidoglycan polymer (n-1 subunits) + Undecaprenyl-diphospho-N-acetylmuramoyl--N-acetylglucosamine-L-ala-D-glu-meso-2-6-diaminopimeloyl-D-ala-D-ala <=> Peptidoglycan polymer (n subunits) + Bactoprenyl diphosphate  (c0sr)
   Genes: fig|6666666.1104745.peg.417 or fig|6666666.1104745.peg.2873

103. aminopeptidase (rxn12635_c0sr), EC 3.4.13.18
   Gly-Met + H2O <=> Glycine + L-Methionine  (c0sr)
   Genes: fig|6666666.1104745.peg.1364 or fig|6666666.1104745.peg.2866

104. Gly-Leu aminopeptidase (rxn12845_c0sr), EC 3.4.11.2
   Gly-Leu + H2O <=> Glycine + L-Leucine  (c0sr)
   Genes: fig|6666666.1104745.peg.1364 or fig|6666666.1104745.peg.2866

105. Glycodeoxycholate amidohydrolase (rxn03094_c0sr), EC 3.5.1.24
   Glycodeoxycholate + H2O <=> Glycine + Deoxycholate  (c0sr)
   Genes: fig|6666666.1104745.peg.2892 or fig|6666666.1104745.peg.1292 or fig|6666666.1104745.peg.1304 or fig|6666666.1104745.peg.2749 or fig|6666666.1104745.peg.1230 or fig|6666666.1104745.peg.1610 or fig|6666666.1104745.peg.37 or fig|6666666.1104745.peg.2614 or fig|6666666.1104745.peg.1528 or fig|6666666.1104745.peg.2882 or fig|6666666.1104745.peg.2305

106. methionyl aminopeptidase (rxn12645_c0sr)
   gly-asn-L + H2O <=> Glycine + L-Asparagine  (c0sr)
   Genes: fig|6666666.1104745.peg.1364 or fig|6666666.1104745.peg.2866

107. Taurodeoxycholate amidohydrolase (rxn03095_c0sr), EC 3.5.1.24
   Taurodeoxycholate + H2O <=> Deoxycholate + Taurine  (c0sr)
   Genes: fig|6666666.1104745.peg.2614 or fig|6666666.1104745.peg.2305 or fig|6666666.1104745.peg.2882 or fig|6666666.1104745.peg.1528 or fig|6666666.1104745.peg.1610 or fig|6666666.1104745.peg.37 or fig|6666666.1104745.peg.1304 or fig|6666666.1104745.peg.1230 or fig|6666666.1104745.peg.2749 or fig|6666666.1104745.peg.1292 or fig|6666666.1104745.peg.2892

108. L-Histidinol:NAD+ oxidoreductase (rxn00859_c0sr), EC 1.1.1.23
   H2O + 2 NAD + L-Histidinol <=> 2 NADH + 3 H+ + L-Histidine  (c0sr)
   Genes: fig|6666666.1104745.peg.2517

109. thiazole phosphate synthesis (rxn09310_c0sr)
   ATP + L-Tyrosine + L-Cysteine + 1-deoxy-D-xylulose5-phosphate => 4-Hydroxy-benzylalcohol + H2O + CO2 + PPi + AMP + L-Alanine + 2 H+ + 4-Methyl-5--2-phosphoethyl-thiazole  (c0sr)
   Genes: unknown genes and (fig|6666666.1104745.peg.655)

110. rxn07056 (rxn07056_c0sr), EC 3.5.1.1, 3.5.1.12, 3.5.1.19
   Amide + H2O <=> NH3 + Carboxylic acid  (c0sr)
   Genes: fig|6666666.1104745.peg.689

111. FACOAL160(ISO) (rxn05250_c0sr), EC 6.2.1.3
   fa6 + ATP + CoA => AMP + fa6coa + PPi  (c0sr)
   Genes: fig|6666666.1104745.peg.1851

112. 14-methyl-pentadecanoyl-ACP:[acyl-carrier-protein] transferase (rxn05456_c0sr), EC 2.3.1.0
   14-methyl-pentadecanoyl-ACP + CoA + 2 H+ <=> fa6coa + ACP  (c0sr)
   Genes: fig|6666666.1104745.peg.1147

113. Acyl carrier protein acetyltransferase (rxn05457_c0sr)
   Myristoyl-ACP + CoA <=> Myristoyl-CoA + ACP  (c0sr)
   Genes: fig|6666666.1104745.peg.1147

114. stearyl-ACP:[acyl-carrier-protein] transferase (rxn05459_c0sr), EC 2.3.1.3
   Octodecanoyl-ACP + CoA + H+ <=> strcoa + ACP  (c0sr)
   Genes: fig|6666666.1104745.peg.1147

115. 13-methyl-tetra-decanoyl-ACP:[acyl-carrier-protein] transferase (rxn05453_c0sr), EC 2.3.1.0
   CoA + 2 H+ + 13-methyl-tetra-decanoyl-ACP <=> fa3coa + ACP  (c0sr)
   Genes: fig|6666666.1104745.peg.1147

116. 2-methylbutanoyl-CoA:[acyl-carrier-protein] transferase (rxn05358_c0sr), EC 2.3.1.0
   2-Methylbutyryl-CoA + ACP <=> 2-methylbutyryl-ACP + CoA + H+  (c0sr)
   Genes: fig|6666666.1104745.peg.1147

117. 4-methyl-3-oxo-hexanoyl-ACP:malonyl-[acyl-carrier-protein] C-acyltransferase (decarboxylating) (rxn05359_c0sr), EC 2.3.1.0
   Malonyl-acyl-carrierprotein- + 2-methylbutyryl-ACP => 4-methyl-3-oxo-hexanoyl-ACP + CO2 + ACP  (c0sr)
   Genes: (fig|6666666.1104745.peg.1151) and unknown gene

118. 2-methylpropionyl-CoA:[acyl-carrier-protein] transferase (rxn05408_c0sr), EC 2.3.1.0
   Isobutyryl-CoA + ACP <=> isobutyryl-ACP + CoA + H+  (c0sr)
   Genes: fig|6666666.1104745.peg.1147

119. 2-methylpropionyl-ACP:malonyl-[acyl-carrier-protein] C-acyltransferase (decarboxylating) (rxn05409_c0sr), EC 2.3.1.0
   Malonyl-acyl-carrierprotein- + isobutyryl-ACP => 4-methyl-3-oxo-pentanoyl-ACP + CO2 + ACP  (c0sr)
   Genes: (fig|6666666.1104745.peg.1151) and unknown gene

120. 14-methyl-hexa-decanoyl-ACP:[acyl-carrier-protein] transferase (rxn05452_c0sr), EC 2.3.1.0
   14-methyl-hexa-decanoyl-ACP + CoA + 2 H+ <=> fa12coa + ACP  (c0sr)
   Genes: fig|6666666.1104745.peg.1147

121. anteisoheptadecanoyl-glycerol-3-phosphate O-acyltransferase (rxn10206_c0sr), EC 2.3.1.15
   fa12coa + Glycerol-3-phosphate => 1-anteisoheptadecanoyl-sn-glycerol 3-phosphate + CoA  (c0sr)
   Genes: unknown gene

122. anteisoheptadecanoyl-1-acylglycerol-3-phosphate O-acyltransferase (rxn10215_c0sr), EC 2.3.1.51
   fa12coa + 1-anteisoheptadecanoyl-sn-glycerol 3-phosphate => 1,2-dianteisoheptadecanoyl-sn-glycerol 3-phosphate + H+ + CoA  (c0sr)
   Genes: unknown gene

123. anteisoheptadecanoyl-phosphatidate cytidylyltransferase (rxn10221_c0sr), EC 2.7.7.41
   1,2-dianteisoheptadecanoyl-sn-glycerol 3-phosphate + CTP <=> PPi + H+ + CDP-1,2-dianteisoheptadecanoylglycerol  (c0sr)
   Genes: fig|6666666.1104745.peg.1135

124. anteisoheptadecanoyl-CDPdiacylglycerol-serine O-phosphatidyltransferase (rxn10227_c0sr), EC 2.7.8.8
   CDP-1,2-dianteisoheptadecanoylglycerol + L-Serine => Dianteisoheptadecanoylphosphatidylserine + CMP + 2 H+  (c0sr)
   Genes: fig|6666666.1104745.peg.2291

125. anteisoheptadecanoyl-phosphatidylserine decarboxylase (rxn10233_c0sr), EC 4.1.1.65
   2 H+ + Dianteisoheptadecanoylphosphatidylserine <=> Dianteisoheptadecanoylphosphatidylethanolamine + CO2  (c0sr)
   Genes: fig|6666666.1104745.peg.2290

126. anteisoheptadecanoyl-CDPdiacylglycerol:sn-glycerol-3-phosphate 3-phosphatidyltransferase (rxn10260_c0sr), EC 2.7.8.5
   CDP-1,2-dianteisoheptadecanoylglycerol + Glycerol-3-phosphate => Dianteisoheptadecanoylphosphatidylglycerophosphate + CMP  (c0sr)
   Genes: unknown gene

127. anteisoheptadecanoyl-Phosphatidylglycerophosphate phosphohydrolase (rxn10266_c0sr), EC 3.1.3.27
   Dianteisoheptadecanoylphosphatidylglycerophosphate + H2O => Dianteisoheptadecanoylphosphatidylglycerol + Phosphate + H+  (c0sr)
   Genes: unknown gene

128. anteisoheptadecanoyl-cardiolipin synthase (rxn10338_c0sr)
   2 Dianteisoheptadecanoylphosphatidylglycerol => Anteisoheptadecanoylcardiolipin (B. subtilis) + Glycerol  (c0sr)
   Genes: unknown gene

129. Glycerophosphodiester phosphodiesterase (Glycerophosphoglycerol) (rxn08669_c0sr), EC 3.1.4.46
   H+ + Glycerol + Glycerol-3-phosphate => Glycerophosphoglycerol + H2O  (c0sr)
   Genes: unknown gene

130. Lysophospholipase L1 (2-acylglycerophosphoglycerol, n-C18:0) (periplasm) (rxn08815_c0sr), EC 3.1.1.5
   ocdca + Glycerophosphoglycerol + H+ => 1-Acyl-sn-glycero-3-phosphoglycerol octadecanoyl + H2O  (c0sr)
   Genes: unknown gene

131. Phospholipase A2 (phosphatidylglycerol, n-C18:0) (periplasm) (rxn09163_c0sr), EC 3.1.1.4
   1-Acyl-sn-glycero-3-phosphoglycerol octadecanoyl + H+ + ocdca => Phosphatidylglycerol dioctadecanoyl + H2O  (c0sr)
   Genes: unknown gene

132. stearoyl-cardiolipin synthase (rxn10336_c0sr)
   2 Phosphatidylglycerol dioctadecanoyl => Stearoylcardiolipin (B. subtilis) + Glycerol  (c0sr)
   Genes: unknown gene

133. 12-methyl-tetra-decanoyl-ACP:[acyl-carrier-protein] transferase (rxn05451_c0sr), EC 2.3.1.0
   12-methyl-tetra-decanoyl-ACP + CoA + 2 H+ <=> fa4coa + ACP  (c0sr)
   Genes: fig|6666666.1104745.peg.1147

134. 12-methyl-tridecanoyl-ACP:[acyl-carrier-protein] transferase (rxn05455_c0sr), EC 2.3.1.0
   CoA + 2 H+ + 12-methyl-tridecanoyl-ACP <=> fa1coa + ACP  (c0sr)
   Genes: fig|6666666.1104745.peg.1147

135. 15-methyl-hexa-decanoyl-ACP:[acyl-carrier-protein] transferase (rxn05454_c0sr), EC 2.3.1.0
   15-methyl-hexa-decanoyl-ACP + CoA + 2 H+ <=> fa11coa + ACP  (c0sr)
   Genes: fig|6666666.1104745.peg.1147

136. isoheptadecanoyl-1-acylglycerol-3-phosphate O-acyltransferase (rxn10214_c0sr), EC 2.3.1.51
   1-isoheptadecanoyl-sn-glycerol 3-phosphate + fa11coa => H+ + CoA + 1,2-diisoheptadecanoyl-sn-glycerol 3-phosphate  (c0sr)
   Genes: unknown gene

137. isoheptadecanoyl-phosphatidate cytidylyltransferase (rxn10220_c0sr), EC 2.7.7.41
   1,2-diisoheptadecanoyl-sn-glycerol 3-phosphate + CTP <=> PPi + H+ + CDP-1,2-diisoheptadecanoylglycerol  (c0sr)
   Genes: fig|6666666.1104745.peg.1135

138. isoheptadecanoyl-CDPdiacylglycerol-serine O-phosphatidyltransferase (rxn10226_c0sr), EC 2.7.8.8
   CDP-1,2-diisoheptadecanoylglycerol + L-Serine => Diisoheptadecanoylphosphatidylserine + CMP + 2 H+  (c0sr)
   Genes: fig|6666666.1104745.peg.2291

139. isoheptadecanoyl-phosphatidylserine decarboxylase (rxn10232_c0sr), EC 4.1.1.65
   2 H+ + Diisoheptadecanoylphosphatidylserine <=> Diisoheptadecanoylphosphatidylethanolamine + CO2  (c0sr)
   Genes: fig|6666666.1104745.peg.2290

140. isoheptadecanoyl-CDPdiacylglycerol:sn-glycerol-3-phosphate 3-phosphatidyltransferase (rxn10259_c0sr), EC 2.7.8.5
   CDP-1,2-diisoheptadecanoylglycerol + Glycerol-3-phosphate => Diisoheptadecanoylphosphatidylglycerophosphate + CMP  (c0sr)
   Genes: unknown gene

141. isoheptadecanoyl-Phosphatidylglycerophosphate phosphohydrolase (rxn10265_c0sr), EC 3.1.3.27
   H2O + Diisoheptadecanoylphosphatidylglycerophosphate => Diisoheptadecanoylphosphatidylglycerol + H+ + Phosphate  (c0sr)
   Genes: unknown gene

142. isoheptadecanoyl-cardiolipin synthase (rxn10337_c0sr)
   2 Diisoheptadecanoylphosphatidylglycerol => Isoheptadecanoylcardiolipin (B. subtilis) + Glycerol  (c0sr)
   Genes: unknown gene

143. isoheptadecanoyl-glycerol-3-phosphate O-acyltransferase (rxn10205_c0sr), EC 2.3.1.15
   Glycerol-3-phosphate + fa11coa => 1-isoheptadecanoyl-sn-glycerol 3-phosphate + CoA  (c0sr)
   Genes: unknown gene

144. 3-methylbutanoyl-CoA:[acyl-carrier-protein] transferase (rxn05383_c0sr), EC 2.3.1.0
   Isovaleryl-CoA + ACP <=> CoA + H+ + isovaleryl-ACP  (c0sr)
   Genes: fig|6666666.1104745.peg.1147

145. 3-methylbutanoyl-ACP:malonyl-[acyl-carrier-protein] C-acyltransferase (decarboxylating) (rxn05384_c0sr), EC 2.3.1.0
   isovaleryl-ACP + Malonyl-acyl-carrierprotein- => 5-methyl-3-oxo-hexanoyl-ACP + CO2 + ACP  (c0sr)
   Genes: unknown gene and (fig|6666666.1104745.peg.1151)

146. fatty-acyl-ACP synthase (n-C14:0ACP), mitochondrial (rxn09436_c0sr)
   ACP + Myristoyl-ACP + H2O + CO2 + 2 NADP => Dodecanoyl-ACP + 2 H+ + Malonyl-acyl-carrierprotein- + 2 NADPH  (c0sr)
   Genes: unknown gene

147. 7-methyl-octanoyl-ACP:malonyl-[acyl-carrier-protein] C-acyltransferase (decarboxylating) (rxn05392_c0sr), EC 2.3.1.0
   Malonyl-acyl-carrierprotein- + 7-methyl-octanoyl-ACP => 9-methyl-3-oxo-decanoyl-ACP + CO2 + ACP  (c0sr)
   Genes: unknown gene and (fig|6666666.1104745.peg.1151)

148. 9-methyl-3-oxo-decanoyl-ACP:NADP+ oxidoreductase (rxn05393_c0sr), EC 1.1.1.0
   NADPH + 9-methyl-3-oxo-decanoyl-ACP + H+ => 9-methyl-3-hydroxy-decanoyl-ACP + NADP  (c0sr)
   Genes: unknown gene

149. 9-methyl-3-hydroxy-decanoyl-ACP hydro-lyase (rxn05394_c0sr), EC 4.2.1.0
   9-methyl-3-hydroxy-decanoyl-ACP => 9-methyl-trans-dec-2-enoyl-ACP + H2O  (c0sr)
   Genes: unknown gene

150. 9-methyl-trans-dec-2-enoyl-ACP:NAD+ oxidoreductase (A-specific) (rxn05441_c0sr), EC 1.3.1.0
   9-methyl-trans-dec-2-enoyl-ACP + NADH + H+ => NAD + 9-methyl-decanoyl-ACP  (c0sr)
   Genes: unknown gene

151. 9-methyl-decanoyl-ACP:malonyl-[acyl-carrier-protein] C-acyltransferase (decarboxylating) (rxn05396_c0sr), EC 2.3.1.0
   9-methyl-decanoyl-ACP + Malonyl-acyl-carrierprotein- => 11-methyl-3-oxo-dodecanoyl-ACP + CO2 + ACP  (c0sr)
   Genes: (fig|6666666.1104745.peg.1151) and unknown gene

152. 11-methyl-3-oxo-dodecanoyl-ACP:NADP+ oxidoreductase (rxn05397_c0sr), EC 1.1.1.0
   H+ + 11-methyl-3-oxo-dodecanoyl-ACP + NADPH => 11-methyl-3-hydroxy-dodecanoyl-ACP + NADP  (c0sr)
   Genes: unknown gene

153. 11-methyl-3-hydroxy-dodecanoyl-ACP hydro-lyase (rxn05398_c0sr), EC 4.2.1.0
   11-methyl-3-hydroxy-dodecanoyl-ACP => H2O + 11-methyl-trans-dodec-2-enoyl-ACP  (c0sr)
   Genes: unknown gene

154. 11-methyl-trans-dodec-2-enoyl-ACP:NAD+ oxidoreductase (A-specific) (rxn05442_c0sr), EC 1.3.1.0
   11-methyl-trans-dodec-2-enoyl-ACP + H+ + NADH => NAD + 11-methyl-dodecanoyl-ACP  (c0sr)
   Genes: unknown gene

155. 11-methyl-dodecanoyl-ACP:malonyl-[acyl-carrier-protein] C-acyltransferase (decarboxylating) (rxn05400_c0sr), EC 2.3.1.0
   11-methyl-dodecanoyl-ACP + Malonyl-acyl-carrierprotein- => 13-methyl-3-oxo-tetra-decanoyl-ACP + CO2 + ACP  (c0sr)
   Genes: (fig|6666666.1104745.peg.1151) and unknown gene

156. 13-methyl-3-oxo-tetra-decanoyl-ACP:NADP+ oxidoreductase (rxn05401_c0sr), EC 1.1.1.0
   13-methyl-3-oxo-tetra-decanoyl-ACP + NADPH + H+ => 13-methyl-3-hydroxy-tetra-decanoyl-ACP + NADP  (c0sr)
   Genes: unknown gene

157. 13-methyl-3-hydroxy-tetra-decanoyl-ACP hydro-lyase (rxn05402_c0sr), EC 4.2.1.0
   13-methyl-3-hydroxy-tetra-decanoyl-ACP => 13-methyl-trans-tetra-dec-2-enoyl-ACP + H2O  (c0sr)
   Genes: unknown gene

158. 13-methyl-trans-tetra-dec-2-enoyl-ACP:NAD+ oxidoreductase (A-specific) (rxn05443_c0sr), EC 1.3.1.0
   13-methyl-trans-tetra-dec-2-enoyl-ACP + NADH + H+ => 13-methyl-tetra-decanoyl-ACP + NAD  (c0sr)
   Genes: unknown gene

159. 13-methyl-tetra-decanoyl-ACP:malonyl-[acyl-carrier-protein] C-acyltransferase (decarboxylating) (rxn05404_c0sr), EC 2.3.1.0
   13-methyl-tetra-decanoyl-ACP + Malonyl-acyl-carrierprotein- => 15-methyl-3-oxo-hexa-decanoyl-ACP + CO2 + ACP  (c0sr)
   Genes: unknown gene and (fig|6666666.1104745.peg.1151)

160. 15-methyl-3-oxo-hexa-decanoyl-ACP:NADP+ oxidoreductase (rxn05405_c0sr), EC 1.1.1.0
   H+ + 15-methyl-3-oxo-hexa-decanoyl-ACP + NADPH => 15-methyl-3-hydroxy-hexa-decanoyl-ACP + NADP  (c0sr)
   Genes: unknown gene

161. 15-methyl-3-hydroxy-hexa-decanoyl-ACP hydro-lyase (rxn05406_c0sr), EC 4.2.1.0
   15-methyl-3-hydroxy-hexa-decanoyl-ACP => 15-methyl-trans-hexa-dec-2-enoyl-ACP + H2O  (c0sr)
   Genes: unknown gene

162. 15-methyl-trans-hexa-dec-2-enoyl-ACP:NADP+ oxidoreductase (A-specific) (rxn05407_c0sr), EC 1.3.1.0
   NADPH + 15-methyl-trans-hexa-dec-2-enoyl-ACP + H+ => NADP + 15-methyl-hexa-decanoyl-ACP  (c0sr)
   Genes: unknown gene

163. 6-methyl-octanoyl-ACP:malonyl-[acyl-carrier-protein] C-acyltransferase (decarboxylating) (rxn05367_c0sr), EC 2.3.1.0
   6-methyl-octanoyl-ACP + Malonyl-acyl-carrierprotein- => 8-methyl-3-oxo-decanoyl-ACP + CO2 + ACP  (c0sr)
   Genes: unknown gene and (fig|6666666.1104745.peg.1151)

164. 8-methyl-3-oxo-decanoyl-ACP:NADP+ oxidoreductase (rxn05368_c0sr), EC 1.1.1.0
   H+ + 8-methyl-3-oxo-decanoyl-ACP + NADPH => 8-methyl-3-hydroxy-decanoyl-ACP + NADP  (c0sr)
   Genes: unknown gene

165. 8-methyl-3-hydroxy-decanoyl-ACP hydro-lyase (rxn05369_c0sr), EC 4.2.1.0
   8-methyl-3-hydroxy-decanoyl-ACP => 8-methyl-trans-dec-2-enoyl-ACP + H2O  (c0sr)
   Genes: unknown gene

166. 8-methyl-trans-dec-2-enoyl-ACP:NAD+ oxidoreductase (A-specific) (rxn05435_c0sr), EC 1.3.1.0
   8-methyl-trans-dec-2-enoyl-ACP + H+ + NADH => 8-methyl-decanoyl-ACP + NAD  (c0sr)
   Genes: unknown gene

167. 8-methyl-decanoyl-ACP:malonyl-[acyl-carrier-protein] C-acyltransferase (decarboxylating) (rxn05371_c0sr), EC 2.3.1.0
   8-methyl-decanoyl-ACP + Malonyl-acyl-carrierprotein- => 10-methyl-3-oxo-dodecanoyl-ACP + CO2 + ACP  (c0sr)
   Genes: (fig|6666666.1104745.peg.1151) and unknown gene

168. 10-methyl-3-oxo-dodecanoyl-ACP:NADP+ oxidoreductase (rxn05372_c0sr), EC 1.1.1.0
   H+ + NADPH + 10-methyl-3-oxo-dodecanoyl-ACP => 10-methyl-3-hydroxy-dodecanoyl-ACP + NADP  (c0sr)
   Genes: unknown gene

169. 10-methyl-3-hydroxy-dodecanoyl-ACP hydro-lyase (rxn05373_c0sr), EC 4.2.1.0
   10-methyl-3-hydroxy-dodecanoyl-ACP => H2O + 10-methyl-trans-dodec-2-enoyl-ACP  (c0sr)
   Genes: unknown gene

170. 10-methyl-trans-dodec-2-enoyl-ACP:NADP+ oxidoreductase (A-specific) (rxn05374_c0sr), EC 1.3.1.0
   10-methyl-trans-dodec-2-enoyl-ACP + NADPH + H+ => NADP + 10-methyl-dodecanoyl-ACP  (c0sr)
   Genes: unknown gene

171. 10-methyl-dodecanoyl-ACP:malonyl-[acyl-carrier-protein] C-acyltransferase (decarboxylating) (rxn05375_c0sr), EC 2.3.1.0
   10-methyl-dodecanoyl-ACP + Malonyl-acyl-carrierprotein- => 12-methyl-3-oxo-tetra-decanoyl-ACP + CO2 + ACP  (c0sr)
   Genes: unknown gene and (fig|6666666.1104745.peg.1151)

172. 12-methyl-3-oxo-tetra-decanoyl-ACP:NADP+ oxidoreductase (rxn05376_c0sr), EC 1.1.1.0
   12-methyl-3-oxo-tetra-decanoyl-ACP + H+ + NADPH => 12-methyl-3-hydroxy-tetra-decanoyl-ACP + NADP  (c0sr)
   Genes: unknown gene

173. 12-methyl-3-hydroxy-tetra-decanoyl-ACP hydro-lyase (rxn05377_c0sr), EC 4.2.1.0
   12-methyl-3-hydroxy-tetra-decanoyl-ACP => 12-methyl-trans-tetra-dec-2-enoyl-ACP + H2O  (c0sr)
   Genes: unknown gene

174. 12-methyl-trans-tetra-dec-2-enoyl-ACP:NAD+ oxidoreductase (A-specific) (rxn05437_c0sr), EC 1.3.1.0
   H+ + NADH + 12-methyl-trans-tetra-dec-2-enoyl-ACP => 12-methyl-tetra-decanoyl-ACP + NAD  (c0sr)
   Genes: unknown gene

175. 12-methyl-tetra-decanoyl-ACP:malonyl-[acyl-carrier-protein] C-acyltransferase (decarboxylating) (rxn05379_c0sr), EC 2.3.1.0
   Malonyl-acyl-carrierprotein- + 12-methyl-tetra-decanoyl-ACP => 14-methyl-3-oxo-hexa-decanoyl-ACP + CO2 + ACP  (c0sr)
   Genes: unknown gene and (fig|6666666.1104745.peg.1151)

176. 14-methyl-3-oxo-hexa-decanoyl-ACP:NADP+ oxidoreductase (rxn05380_c0sr), EC 1.1.1.0
   H+ + 14-methyl-3-oxo-hexa-decanoyl-ACP + NADPH => 14-methyl-3-hydroxy-hexa-decanoyl-ACP + NADP  (c0sr)
   Genes: unknown gene

177. 14-methyl-3-hydroxy-hexa-decanoyl-ACP hydro-lyase (rxn05381_c0sr), EC 4.2.1.0
   14-methyl-3-hydroxy-hexa-decanoyl-ACP => 14-methyl-trans-hexa-dec-2-enoyl-ACP + H2O  (c0sr)
   Genes: unknown gene

178. 14-methyl-trans-hexa-dec-2-enoyl-ACP:NADP+ oxidoreductase (A-specific) (rxn05382_c0sr), EC 1.3.1.0
   H+ + 14-methyl-trans-hexa-dec-2-enoyl-ACP + NADPH => 14-methyl-hexa-decanoyl-ACP + NADP  (c0sr)
   Genes: unknown gene

179. 4-methyl-pentanoyl-ACP:malonyl-[acyl-carrier-protein] C-acyltransferase (decarboxylating) (rxn05413_c0sr), EC 2.3.1.0
   4-methyl-pentanoyl-ACP + Malonyl-acyl-carrierprotein- => 6-methyl-3-oxo-heptanoyl-ACP + CO2 + ACP  (c0sr)
   Genes: unknown gene and (fig|6666666.1104745.peg.1151)

180. 6-methyl-heptanoyl-ACP:malonyl-[acyl-carrier-protein] C-acyltransferase (decarboxylating) (rxn05417_c0sr), EC 2.3.1.0
   6-methyl-heptanoyl-ACP + Malonyl-acyl-carrierprotein- => 8-methyl-3-oxo-nonanoyl-ACP + CO2 + ACP  (c0sr)
   Genes: (fig|6666666.1104745.peg.1151) and unknown gene

181. 12-methyl-tridecanoyl-ACP:malonyl-[acyl-carrier-protein] C-acyltransferase (decarboxylating) (rxn05429_c0sr), EC 2.3.1.0
   12-methyl-tridecanoyl-ACP + Malonyl-acyl-carrierprotein- => 14-methyl-3-oxo-pentadecanoyl-ACP + CO2 + ACP  (c0sr)
   Genes: unknown gene and (fig|6666666.1104745.peg.1151)

182. 5-methyl-hexanoyl-ACP:malonyl-[acyl-carrier-protein] C-acyltransferase (decarboxylating) (rxn05388_c0sr), EC 2.3.1.0
   5-methyl-hexanoyl-ACP + Malonyl-acyl-carrierprotein- => 7-methyl-3-oxo-octanoyl-ACP + CO2 + ACP  (c0sr)
   Genes: unknown gene and (fig|6666666.1104745.peg.1151)

183. 7-methyl-3-oxo-octanoyl-ACP:NADP+ oxidoreductase (rxn05389_c0sr), EC 1.1.1.0
   NADPH + H+ + 7-methyl-3-oxo-octanoyl-ACP => NADP + 7-methyl-3-hydroxy-octanoyl-ACP  (c0sr)
   Genes: unknown gene

184. 7-methyl-3-hydroxy-octanoyl-ACP hydro-lyase (rxn05390_c0sr), EC 4.2.1.0
   7-methyl-3-hydroxy-octanoyl-ACP => 7-methyl-trans-oct-2-enoyl-ACP + H2O  (c0sr)
   Genes: unknown gene

185. 7-methyl-trans-oct-2-enoyl-ACP:NADP+ oxidoreductase (A-specific) (rxn05391_c0sr), EC 1.3.1.0
   7-methyl-trans-oct-2-enoyl-ACP + NADPH + H+ => NADP + 7-methyl-octanoyl-ACP  (c0sr)
   Genes: unknown gene

186. 4-methyl-hexanoyl-ACP:malonyl-[acyl-carrier-protein] C-acyltransferase (decarboxylating) (rxn05363_c0sr), EC 2.3.1.0
   4-methyl-hexanoyl-ACP + Malonyl-acyl-carrierprotein- => 6-methyl-3-oxo-octanoyl-ACP + CO2 + ACP  (c0sr)
   Genes: unknown gene and (fig|6666666.1104745.peg.1151)

187. 6-methyl-3-oxo-octanoyl-ACP:NADP+ oxidoreductase (rxn05364_c0sr), EC 1.1.1.0
   H+ + 6-methyl-3-oxo-octanoyl-ACP + NADPH => 6-methyl-3-hydroxy-octanoyl-ACP + NADP  (c0sr)
   Genes: unknown gene

188. 6-methyl-3-hydroxy-octanoyl-ACP hydro-lyase (rxn05365_c0sr), EC 4.2.1.0
   6-methyl-3-hydroxy-octanoyl-ACP => 6-methyl-trans-oct-2-enoyl-ACP + H2O  (c0sr)
   Genes: unknown gene

189. 6-methyl-trans-oct-2-enoyl-ACP:NAD+ oxidoreductase (A-specific) (rxn05434_c0sr), EC 1.3.1.0
   6-methyl-trans-oct-2-enoyl-ACP + NADH + H+ => NAD + 6-methyl-octanoyl-ACP  (c0sr)
   Genes: unknown gene

190. 3-Oxooctodecanoyl-ACP:malonyl-[acyl-carrier-protein] C-acyltransferase (decarboxylating) (rxn05460_c0sr), EC 2.3.1.0
   hexadecanoyl-acp + Malonyl-acyl-carrierprotein- => 3-Oxooctodecanoyl-ACP + CO2 + ACP  (c0sr)
   Genes: unknown gene and (fig|6666666.1104745.peg.1151)

191. 8-methyl-nonanoyl-ACP:malonyl-[acyl-carrier-protein] C-acyltransferase (decarboxylating) (rxn05421_c0sr), EC 2.3.1.0
   8-methyl-nonanoyl-ACP + Malonyl-acyl-carrierprotein- => 10-methyl-3-oxo-undecanoyl-ACP + CO2 + ACP  (c0sr)
   Genes: (fig|6666666.1104745.peg.1151) and unknown gene

192. 10-methyl-undecanoyl-ACP:malonyl-[acyl-carrier-protein] C-acyltransferase (decarboxylating) (rxn05425_c0sr), EC 2.3.1.0
   10-methyl-undecanoyl-ACP + Malonyl-acyl-carrierprotein- => 12-methyl-3-oxo-tridecanoyl-ACP + CO2 + ACP  (c0sr)
   Genes: (fig|6666666.1104745.peg.1151) and unknown gene